Pathway: Biosynthesis of secondary metabolites - Providencia stuartii BE2467 (part 1 of 3)
KEGG pathway psta01110
Organism: Providencia stuartii BE2467 (Prokaryotes > Bacteria > Enterobacteria > Providencia)
Derived from the reference map by orthology, which does not show that the pathway is active here.
Only part of this genome's gene assignments is listed here.
Class: Pathway map

Heme biosynthesis, plants and bacteria, glutamate => heme (module M00121, complete in this genome):
1. L-Glutamate <=> L-Glutamyl-tRNA(Glu). tRNA(Glu) + L-Glutamate + ATP <=> L-Glutamyl-tRNA(Glu) + Diphosphate + AMP (R05578, EC 6.1.1.17). Catalysed by glutamyl-tRNA synthetase: BGK56_06150.
2. L-Glutamyl-tRNA(Glu) <=> (S)-4-Amino-5-oxopentanoate. L-Glutamyl-tRNA(Glu) + NADPH + H+ <=> (S)-4-Amino-5-oxopentanoate + tRNA(Glu) + NADP+ (R04109, EC 1.2.1.70). Catalysed by glutamyl-tRNA reductase: BGK56_02060.
3. (S)-4-Amino-5-oxopentanoate <=> 5-Aminolevulinate. 5-Aminolevulinate <=> (S)-4-Amino-5-oxopentanoate (R02272, EC 5.4.3.8). Catalysed by glutamate-1-semialdehyde 2,1-aminomutase: BGK56_07955.
4. 5-Aminolevulinate <=> Porphobilinogen. 2 5-Aminolevulinate <=> Porphobilinogen + 2 H2O (R00036, EC 4.2.1.24). Catalysed by porphobilinogen synthase: BGK56_03415.
5. Porphobilinogen <=> Hydroxymethylbilane. 4 Porphobilinogen + H2O <=> Hydroxymethylbilane + 4 Ammonia (R00084, EC 2.5.1.61). Catalysed by hydroxymethylbilane synthase: BGK56_14675.
6. Hydroxymethylbilane <=> Uroporphyrinogen III. Hydroxymethylbilane <=> Uroporphyrinogen III + H2O (R03165, EC 4.2.1.75). Catalysed by uroporphyrinogen-III synthase: BGK56_14670.
7. Uroporphyrinogen III <=> Coproporphyrinogen III. Uroporphyrinogen III <=> Coproporphyrinogen III + 4 CO2 (R03197, EC 4.1.1.37). Catalysed by uroporphyrinogen decarboxylase: BGK56_11565.
8. Coproporphyrinogen III <=> Protoporphyrinogen IX. Coproporphyrinogen III + Oxygen <=> Protoporphyrinogen IX + 2 CO2 + 2 H2O (R03220, EC 1.3.3.3). Catalysed by coproporphyrinogen III oxidase: BGK56_06260. Alternatively: Coproporphyrinogen III + 2 S-Adenosyl-L-methionine <=> Protoporphyrinogen IX + 2 CO2 + 2 L-Methionine + 2 5'-Deoxyadenosine (R06895, EC 1.3.98.3). Catalysed by oxygen-independent coproporphyrinogen III oxidase: BGK56_12165.
9. Protoporphyrinogen IX <=> Protoporphyrin. Protoporphyrinogen IX + 3 Quinone <=> Protoporphyrin + 3 Hydroquinone (R09489, EC 1.3.5.3). Catalysed by menaquinone-dependent protoporphyrinogen oxidase: BGK56_10775.
10. Protoporphyrin <=> Heme. Protoporphyrin + Fe2+ <=> Heme + 2 H+ (R00310, EC 4.98.1.1). Catalysed by protoporphyrin/coproporphyrin ferrochelatase: BGK56_07825.

Valine/isoleucine biosynthesis, pyruvate => valine / 2-oxobutanoate => isoleucine (module M00019, complete in this genome):
1. Pyruvate <=> (S)-2-Acetolactate. (S)-2-Acetolactate + CO2 <=> 2 Pyruvate (R00226, EC 2.2.1.6). Catalysed by acetolactate synthase I/II/III large subunit: BGK56_01070, BGK56_07160, BGK56_10965, BGK56_14510; acetolactate synthase I/III small subunit: BGK56_07155, BGK56_10960; acetolactate synthase II small subunit: ilvM (BGK56_14515).
2. (S)-2-Acetolactate <=> 3-Hydroxy-3-methyl-2-oxobutanoic acid (R05071, EC 1.1.1.86). Catalysed by ketol-acid reductoisomerase: BGK56_14540.
3. 3-Hydroxy-3-methyl-2-oxobutanoic acid <=> (R)-2,3-Dihydroxy-3-methylbutanoate. (R)-2,3-Dihydroxy-3-methylbutanoate + NADP+ <=> 3-Hydroxy-3-methyl-2-oxobutanoic acid + NADPH + H+ (R04440, EC 1.1.1.86). Catalysed by ketol-acid reductoisomerase: BGK56_14540.
Alternative to steps 2-3: (S)-2-Acetolactate => (R)-2,3-Dihydroxy-3-methylbutanoate. (R)-2,3-Dihydroxy-3-methylbutanoate + NADP+ <=> (S)-2-Acetolactate + NADPH + H+ (R04439, EC 1.1.1.86). Catalysed by ketol-acid reductoisomerase: BGK56_14540.
4. (R)-2,3-Dihydroxy-3-methylbutanoate <=> 3-Methyl-2-oxobutanoic acid. (R)-2,3-Dihydroxy-3-methylbutanoate <=> 3-Methyl-2-oxobutanoic acid + H2O (R04441, EC 4.2.1.9). Catalysed by dihydroxy-acid dehydratase: BGK56_14525.
5. 3-Methyl-2-oxobutanoic acid <=> L-Valine. L-Valine + 2-Oxoglutarate <=> 3-Methyl-2-oxobutanoic acid + L-Glutamate (R01214, EC 2.6.1.42). Catalysed by branched-chain amino acid aminotransferase: BGK56_14520.
6. New starting compound: 2-Oxobutanoate <=> (S)-2-Aceto-2-hydroxybutanoate. Pyruvate + 2-Oxobutanoate <=> (S)-2-Aceto-2-hydroxybutanoate + CO2 (R08648, EC 2.2.1.6). Catalysed by acetolactate synthase I/II/III large subunit: BGK56_01070, BGK56_07160, BGK56_10965, BGK56_14510; acetolactate synthase I/III small subunit: BGK56_07155, BGK56_10960; acetolactate synthase II small subunit: ilvM.
7. (S)-2-Aceto-2-hydroxybutanoate <=> (R)-3-Hydroxy-3-methyl-2-oxopentanoate (R05069, EC 1.1.1.86). Catalysed by ketol-acid reductoisomerase: BGK56_14540.
8. (R)-3-Hydroxy-3-methyl-2-oxopentanoate <=> (R)-2,3-Dihydroxy-3-methylpentanoate. (R)-2,3-Dihydroxy-3-methylpentanoate + NADP+ <=> (R)-3-Hydroxy-3-methyl-2-oxopentanoate + NADPH + H+ (R05068, EC 1.1.1.86). Catalysed by ketol-acid reductoisomerase: BGK56_14540.
9. (R)-2,3-Dihydroxy-3-methylpentanoate <=> (S)-3-Methyl-2-oxopentanoic acid. (R)-2,3-Dihydroxy-3-methylpentanoate <=> (S)-3-Methyl-2-oxopentanoic acid + H2O (R05070, EC 4.2.1.9). Catalysed by dihydroxy-acid dehydratase: BGK56_14525.
10. (S)-3-Methyl-2-oxopentanoic acid <=> L-Isoleucine. L-Isoleucine + 2-Oxoglutarate <=> (S)-3-Methyl-2-oxopentanoic acid + L-Glutamate (R02199, EC 2.6.1.42). Catalysed by branched-chain amino acid aminotransferase: BGK56_14520.

Histidine biosynthesis, PRPP => histidine (module M00026, complete in this genome):
1. 5-Phospho-alpha-D-ribose 1-diphosphate <=> 1-(5-Phospho-D-ribosyl)-ATP. 1-(5-Phospho-D-ribosyl)-ATP + Diphosphate <=> ATP + 5-Phospho-alpha-D-ribose 1-diphosphate (R01071, EC 2.4.2.17). Catalysed by ATP phosphoribosyltransferase: BGK56_19140.
2. 1-(5-Phospho-D-ribosyl)-ATP <=> Phosphoribosyl-AMP. 1-(5-Phospho-D-ribosyl)-ATP + H2O <=> Phosphoribosyl-AMP + Diphosphate (R04035, EC 3.6.1.31). Catalysed by phosphoribosyl-AMP cyclohydrolase / phosphoribosyl-ATP pyrophosphohydrolase: BGK56_19105.
3. Phosphoribosyl-AMP <=> 5-(5-Phospho-D-ribosylaminoformimino)-1-(5-phosphoribosyl)-imidazole-4-carboxamide. Phosphoribosyl-AMP + H2O <=> 5-(5-Phospho-D-ribosylaminoformimino)-1-(5-phosphoribosyl)-imidazole-4-carboxamide (R04037, EC 3.5.4.19). Catalysed by phosphoribosyl-AMP cyclohydrolase / phosphoribosyl-ATP pyrophosphohydrolase: BGK56_19105.
4. 5-(5-Phospho-D-ribosylaminoformimino)-1-(5-phosphoribosyl)-imidazole-4-carboxamide <=> N-(5'-Phospho-D-1'-ribulosylformimino)-5-amino-1-(5''-phospho-D-ribosyl)-4-imidazolecarboxamide (R04640, EC 5.3.1.16). Catalysed by phosphoribosylformimino-5-aminoimidazole carboxamide ribotide isomerase: BGK56_19115.
5. N-(5'-Phospho-D-1'-ribulosylformimino)-5-amino-1-(5''-phospho-D-ribosyl)-4-imidazolecarboxamide <=> D-erythro-1-(Imidazol-4-yl)glycerol 3-phosphate. N-(5'-Phospho-D-1'-ribulosylformimino)-5-amino-1-(5''-phospho-D-ribosyl)-4-imidazolecarboxamide + L-Glutamine <=> D-erythro-1-(Imidazol-4-yl)glycerol 3-phosphate + 1-(5'-Phosphoribosyl)-5-amino-4-imidazolecarboxamide + L-Glutamate (R04558, EC 4.3.2.10). Catalysed by imidazole glycerol-phosphate synthase subunit HisF: BGK56_19110; imidazole glycerol-phosphate synthase subunit HisH: BGK56_19120.
6. D-erythro-1-(Imidazol-4-yl)glycerol 3-phosphate <=> 3-(Imidazol-4-yl)-2-oxopropyl phosphate. D-erythro-1-(Imidazol-4-yl)glycerol 3-phosphate <=> 3-(Imidazol-4-yl)-2-oxopropyl phosphate + H2O (R03457, EC 4.2.1.19). Catalysed by imidazoleglycerol-phosphate dehydratase / histidinol-phosphatase: BGK56_19125.
7. 3-(Imidazol-4-yl)-2-oxopropyl phosphate <=> L-Histidinol phosphate. L-Histidinol phosphate + 2-Oxoglutarate <=> 3-(Imidazol-4-yl)-2-oxopropyl phosphate + L-Glutamate (R03243, EC 2.6.1.9). Catalysed by histidinol-phosphate aminotransferase: BGK56_04310, BGK56_19130.
8. L-Histidinol phosphate <=> L-Histidinol. L-Histidinol phosphate + H2O <=> L-Histidinol + Orthophosphate (R03013, EC 3.1.3.15). Catalysed by imidazoleglycerol-phosphate dehydratase / histidinol-phosphatase: BGK56_19125; histidinol-phosphatase: BGK56_11025.
9. L-Histidinol <=> L-Histidinal. L-Histidinol + NAD+ <=> L-Histidinal + NADH + H+ (R03012, EC 1.1.1.23). Catalysed by histidinol dehydrogenase: BGK56_19135.
10. L-Histidinal <=> L-Histidine. L-Histidinal + H2O + NAD+ <=> L-Histidine + NADH + H+ (R01163, EC 1.1.1.23). Catalysed by histidinol dehydrogenase: BGK56_19135.

Riboflavin biosynthesis, plants and bacteria, GTP => riboflavin/FMN/FAD (module M00125, complete in this genome):
1. GTP <=> 2,5-Diamino-6-(5-phospho-D-ribosylamino)pyrimidin-4(3H)-one. GTP + 4 H2O <=> Formate + 2,5-Diamino-6-(5-phospho-D-ribosylamino)pyrimidin-4(3H)-one + 2 Orthophosphate (R00425, EC 3.5.4.25). Catalysed by GTP cyclohydrolase II: BGK56_03410.
2. 2,5-Diamino-6-(5-phospho-D-ribosylamino)pyrimidin-4(3H)-one <=> 5-Amino-6-(5'-phosphoribosylamino)uracil. 2,5-Diamino-6-(5-phospho-D-ribosylamino)pyrimidin-4(3H)-one + H2O <=> 5-Amino-6-(5'-phosphoribosylamino)uracil + Ammonia (R03459, EC 3.5.4.26). Catalysed by diaminohydroxyphosphoribosylaminopyrimidine deaminase / 5-amino-6-(5-phosphoribosylamino)uracil reductase: BGK56_09975.
3. 5-Amino-6-(5'-phosphoribosylamino)uracil <=> 5-Amino-6-(5'-phospho-D-ribitylamino)uracil. 5-Amino-6-(5'-phospho-D-ribitylamino)uracil + NADP+ <=> 5-Amino-6-(5'-phosphoribosylamino)uracil + NADPH + H+ (R03458, EC 1.1.1.193). Catalysed by diaminohydroxyphosphoribosylaminopyrimidine deaminase / 5-amino-6-(5-phosphoribosylamino)uracil reductase: BGK56_09975.
4. 5-Amino-6-(5'-phospho-D-ribitylamino)uracil <=> 5-Amino-6-(1-D-ribitylamino)uracil. 5-Amino-6-(5'-phospho-D-ribitylamino)uracil + H2O <=> 5-Amino-6-(1-D-ribitylamino)uracil + Orthophosphate (R07280, EC 3.1.3.104). Catalysed by FMN hydrolase / 5-amino-6-(5-phospho-D-ribitylamino)uracil phosphatase: BGK56_14710.
5. New starting compound: D-Ribulose 5-phosphate <=> L-3,4-Dihydroxybutan-2-one 4-phosphate. D-Ribulose 5-phosphate <=> L-3,4-Dihydroxybutan-2-one 4-phosphate + Formate (R07281, EC 4.1.99.12). Catalysed by 3,4-dihydroxy 2-butanone 4-phosphate synthase: BGK56_17005.
6. 5-Amino-6-(1-D-ribitylamino)uracil + L-3,4-Dihydroxybutan-2-one 4-phosphate <=> 6,7-Dimethyl-8-(D-ribityl)lumazine. 5-Amino-6-(1-D-ribitylamino)uracil + L-3,4-Dihydroxybutan-2-one 4-phosphate <=> 6,7-Dimethyl-8-(D-ribityl)lumazine + 2 H2O + Orthophosphate (R04457, EC 2.5.1.78). Catalysed by 6,7-dimethyl-8-ribityllumazine synthase: BGK56_09970.
7. 6,7-Dimethyl-8-(D-ribityl)lumazine <=> Riboflavin. 2 6,7-Dimethyl-8-(D-ribityl)lumazine <=> Riboflavin + 5-Amino-6-(1-D-ribitylamino)uracil (R00066, EC 2.5.1.9). Catalysed by riboflavin synthase: BGK56_01605.
8. Riboflavin <=> FMN. ATP + Riboflavin <=> ADP + FMN (R00549, EC 2.7.1.26). Catalysed by riboflavin kinase / FMN adenylyltransferase: BGK56_10280.
9. FMN <=> FAD. ATP + FMN <=> Diphosphate + FAD (R00161, EC 2.7.7.2). Catalysed by riboflavin kinase / FMN adenylyltransferase: BGK56_10280.

Menaquinone biosynthesis, chorismate (+ polyprenyl-PP) => menaquinol (module M00116, complete in this genome):
1. Chorismate <=> Isochorismate (R01717, EC 5.4.4.2). Catalysed by menaquinone-specific isochorismate synthase: BGK56_05655.
2. Isochorismate <=> 2-Succinyl-5-enolpyruvyl-6-hydroxy-3-cyclohexene-1-carboxylate. Isochorismate + 2-Oxoglutarate <=> 2-Succinyl-5-enolpyruvyl-6-hydroxy-3-cyclohexene-1-carboxylate + CO2 (R08165, EC 2.2.1.9). Catalysed by 2-succinyl-5-enolpyruvyl-6-hydroxy-3-cyclohexene-1-carboxylate synthase: BGK56_05650.
3. 2-Succinyl-5-enolpyruvyl-6-hydroxy-3-cyclohexene-1-carboxylate <=> (1R,6R)-6-Hydroxy-2-succinylcyclohexa-2,4-diene-1-carboxylate. 2-Succinyl-5-enolpyruvyl-6-hydroxy-3-cyclohexene-1-carboxylate <=> (1R,6R)-6-Hydroxy-2-succinylcyclohexa-2,4-diene-1-carboxylate + Pyruvate (R08166, EC 4.2.99.20). Catalysed by 2-succinyl-6-hydroxy-2,4-cyclohexadiene-1-carboxylate synthase: BGK56_05645.
4. (1R,6R)-6-Hydroxy-2-succinylcyclohexa-2,4-diene-1-carboxylate <=> 2-Succinylbenzoate. 2-Succinylbenzoate + H2O <=> (1R,6R)-6-Hydroxy-2-succinylcyclohexa-2,4-diene-1-carboxylate (R04031, EC 4.2.1.113). Catalysed by o-succinylbenzoate synthase: BGK56_05635.
5. 2-Succinylbenzoate <=> 2-Succinylbenzoyl-CoA. ATP + 2-Succinylbenzoate + CoA <=> AMP + Diphosphate + 2-Succinylbenzoyl-CoA (R04030, EC 6.2.1.26). Catalysed by o-succinylbenzoate---CoA ligase: BGK56_05630.
6. 2-Succinylbenzoyl-CoA <=> 1,4-Dihydroxy-2-naphthoyl-CoA. 2-Succinylbenzoyl-CoA <=> 1,4-Dihydroxy-2-naphthoyl-CoA + H2O (R07263, EC 4.1.3.36). Catalysed by naphthoate synthase: BGK56_05640.
7. 1,4-Dihydroxy-2-naphthoyl-CoA <=> 1,4-Dihydroxy-2-naphthoate. 1,4-Dihydroxy-2-naphthoyl-CoA + H2O <=> 1,4-Dihydroxy-2-naphthoate + CoA (R07262, EC 3.1.2.28). Catalysed by 1,4-dihydroxy-2-naphthoyl-CoA hydrolase: BGK56_01535.
8. 1,4-Dihydroxy-2-naphthoate + all-trans-Polyprenyl diphosphate <=> Demethylmenaquinol. all-trans-Polyprenyl diphosphate + 1,4-Dihydroxy-2-naphthoate <=> Demethylmenaquinol + Diphosphate + CO2 (R10757, EC 2.5.1.74). Catalysed by 1,4-dihydroxy-2-naphthoate polyprenyltransferase: BGK56_14000.
9. Demethylmenaquinol <=> Menaquinol. Demethylmenaquinol + S-Adenosyl-L-methionine <=> Menaquinol + S-Adenosyl-L-homocysteine (R09736, EC 2.1.1.163). Catalysed by demethylmenaquinone methyltransferase / 2-methoxy-6-polyprenyl-1,4-benzoquinol methylase: BGK56_10850.

C5 isoprenoid biosynthesis, non-mevalonate pathway (module M00096, complete in this genome):
1. D-Glyceraldehyde 3-phosphate + Pyruvate <=> 1-Deoxy-D-xylulose 5-phosphate. Pyruvate + D-Glyceraldehyde 3-phosphate <=> 1-Deoxy-D-xylulose 5-phosphate + CO2 (R05636, EC 2.2.1.7). Catalysed by 1-deoxy-D-xylulose-5-phosphate synthase: BGK56_09955.
2. 1-Deoxy-D-xylulose 5-phosphate <=> 2-C-Methyl-D-erythritol 4-phosphate. 2-C-Methyl-D-erythritol 4-phosphate + NADP+ <=> 1-Deoxy-D-xylulose 5-phosphate + NADPH + H+ (R05688, EC 1.1.1.267). Catalysed by 1-deoxy-D-xylulose-5-phosphate reductoisomerase: BGK56_17840.
3. 2-C-Methyl-D-erythritol 4-phosphate <=> 4-(Cytidine 5'-diphospho)-2-C-methyl-D-erythritol. 2-C-Methyl-D-erythritol 4-phosphate + CTP <=> 4-(Cytidine 5'-diphospho)-2-C-methyl-D-erythritol + Diphosphate (R05633, EC 2.7.7.60). Catalysed by 2-C-methyl-D-erythritol 4-phosphate cytidylyltransferase: BGK56_08445.
4. 4-(Cytidine 5'-diphospho)-2-C-methyl-D-erythritol <=> 2-Phospho-4-(cytidine 5'-diphospho)-2-C-methyl-D-erythritol. 4-(Cytidine 5'-diphospho)-2-C-methyl-D-erythritol + ATP <=> 2-Phospho-4-(cytidine 5'-diphospho)-2-C-methyl-D-erythritol + ADP (R05634, EC 2.7.1.148). Catalysed by 4-diphosphocytidyl-2-C-methyl-D-erythritol kinase: BGK56_02050.
5. 2-Phospho-4-(cytidine 5'-diphospho)-2-C-methyl-D-erythritol <=> 2-C-Methyl-D-erythritol 2,4-cyclodiphosphate. 2-Phospho-4-(cytidine 5'-diphospho)-2-C-methyl-D-erythritol <=> 2-C-Methyl-D-erythritol 2,4-cyclodiphosphate + CMP (R05637, EC 4.6.1.12). Catalysed by 2-C-methyl-D-erythritol 2,4-cyclodiphosphate synthase: BGK56_08440.
6. 2-C-Methyl-D-erythritol 2,4-cyclodiphosphate <=> 1-Hydroxy-2-methyl-2-butenyl 4-diphosphate. 2-C-Methyl-D-erythritol 2,4-cyclodiphosphate + 2 Reduced ferredoxin <=> 1-Hydroxy-2-methyl-2-butenyl 4-diphosphate + H2O + 2 Oxidized ferredoxin (R08689, EC 1.17.7.1). Catalysed by (E)-4-hydroxy-3-methylbut-2-enyl-diphosphate synthase: BGK56_06295. Alternatively: 1-Hydroxy-2-methyl-2-butenyl 4-diphosphate + H2O + Oxidized flavodoxin <=> 2-C-Methyl-D-erythritol 2,4-cyclodiphosphate + Reduced flavodoxin (R10859, EC 1.17.7.3). Catalysed by (E)-4-hydroxy-3-methylbut-2-enyl-diphosphate synthase: BGK56_06295.
7. 1-Hydroxy-2-methyl-2-butenyl 4-diphosphate <=> Isopentenyl diphosphate. 1-Hydroxy-2-methyl-2-butenyl 4-diphosphate + 2 Reduced ferredoxin + 2 H+ <=> Isopentenyl diphosphate + 2 Oxidized ferredoxin + H2O (R05884, EC 1.17.7.4). Catalysed by 4-hydroxy-3-methylbut-2-en-1-yl diphosphate reductase: BGK56_10260.
8. Isopentenyl diphosphate <=> Dimethylallyl diphosphate (R01123, EC 5.3.3.2). Catalysed by isopentenyl-diphosphate Delta-isomerase: BGK56_10740.

Ubiquinone biosynthesis, prokaryotes, chorismate (+ polyprenyl-PP) => ubiquinol (module M00117, complete in this genome):
1. Chorismate <=> 4-Hydroxybenzoate. 4-Hydroxybenzoate + Pyruvate <=> Chorismate (R01302, EC 4.1.3.40). Catalysed by chorismate lyase: BGK56_11425.
2. 4-Hydroxybenzoate + all-trans-Polyprenyl diphosphate <=> 4-Hydroxy-3-polyprenylbenzoate. all-trans-Polyprenyl diphosphate + 4-Hydroxybenzoate <=> 4-Hydroxy-3-polyprenylbenzoate + Diphosphate (R05000, EC 2.5.1.39). Catalysed by 4-hydroxybenzoate polyprenyltransferase: BGK56_11420.
3. 4-Hydroxy-3-polyprenylbenzoate <=> 2-Polyprenylphenol. 2-Polyprenylphenol + CO2 <=> 4-Hydroxy-3-polyprenylbenzoate (R04985, EC 4.1.1.98). Catalysed by 4-hydroxy-3-polyprenylbenzoate decarboxylase: BGK56_10810; flavin prenyltransferase: BGK56_05820.
4. 2-Polyprenylphenol <=> 2-Polyprenyl-6-hydroxyphenol. 2-Polyprenylphenol + NADPH + H+ + Oxygen <=> 2-Polyprenyl-6-hydroxyphenol + NADP+ + H2O (R08768, EC 1.14.13.240). Catalysed by 2-polyprenylphenol 6-hydroxylase: BGK56_06845.
5. 2-Polyprenyl-6-hydroxyphenol <=> 2-Polyprenyl-6-methoxyphenol. 2-Polyprenyl-6-hydroxyphenol + S-Adenosyl-L-methionine <=> 2-Polyprenyl-6-methoxyphenol + S-Adenosyl-L-homocysteine (R08769, EC 2.1.1.222). Catalysed by 2-polyprenyl-6-hydroxyphenyl methylase / 3-demethylubiquinone-9 3-methyltransferase: BGK56_05590.
6. 2-Polyprenyl-6-methoxyphenol <=> 2-Methoxy-6-all-trans-polyprenyl-1,4-benzoquinol. Reaction R12658.
7. 2-Methoxy-6-all-trans-polyprenyl-1,4-benzoquinol <=> 5-Methoxy-2-methyl-3-(all-trans-polyprenyl)benzene-1,4-diol. S-Adenosyl-L-methionine + 2-Methoxy-6-all-trans-polyprenyl-1,4-benzoquinol <=> S-Adenosyl-L-homocysteine + 5-Methoxy-2-methyl-3-(all-trans-polyprenyl)benzene-1,4-diol (R09737, EC 2.1.1.201). Catalysed by demethylmenaquinone methyltransferase / 2-methoxy-6-polyprenyl-1,4-benzoquinol methylase: BGK56_10850.
8. 5-Methoxy-2-methyl-3-(all-trans-polyprenyl)benzene-1,4-diol <=> 3-Demethylubiquinol. 5-Methoxy-2-methyl-3-(all-trans-polyprenyl)benzene-1,4-diol + Reduced acceptor + Oxygen <=> 3-Demethylubiquinol + Acceptor + H2O (R12067, EC 1.14.99.60). Catalysed by 3-demethoxyubiquinol 3-hydroxylase: ubiF (BGK56_18275).
9. 3-Demethylubiquinol <=> Ubiquinol. S-Adenosyl-L-methionine + 3-Demethylubiquinol <=> S-Adenosyl-L-homocysteine + Ubiquinol (R12657, EC 2.1.1.64). Catalysed by 2-polyprenyl-6-hydroxyphenyl methylase / 3-demethylubiquinone-9 3-methyltransferase: BGK56_05590.

Siroheme biosynthesis, glutamyl-tRNA => siroheme (module M00846, complete in this genome):
1. L-Glutamyl-tRNA(Glu) <=> (S)-4-Amino-5-oxopentanoate. Reaction R04109 (BGK56_02060), as in step 2 of module M00121.
2. (S)-4-Amino-5-oxopentanoate <=> 5-Aminolevulinate. Reaction R02272 (BGK56_07955), as in step 3 of module M00121.
3. 5-Aminolevulinate <=> Porphobilinogen. Reaction R00036 (BGK56_03415), as in step 4 of module M00121.
4. Porphobilinogen <=> Hydroxymethylbilane. Reaction R00084 (BGK56_14675), as in step 5 of module M00121.
5. Hydroxymethylbilane <=> Uroporphyrinogen III. Reaction R03165 (BGK56_14670), as in step 6 of module M00121.
6. Uroporphyrinogen III <=> Precorrin 2. 2 S-Adenosyl-L-methionine + Uroporphyrinogen III <=> 2 S-Adenosyl-L-homocysteine + Precorrin 2 (R03194, EC 2.1.1.107). Catalysed by uroporphyrin-III C-methyltransferase / precorrin-2 dehydrogenase / sirohydrochlorin ferrochelatase: BGK56_08470; uroporphyrin-III C-methyltransferase: BGK56_14665.
7. Precorrin 2 <=> Sirohydrochlorin. Precorrin 2 + NAD+ <=> Sirohydrochlorin + NADH + H+ (R03947, EC 1.3.1.76). Catalysed by uroporphyrin-III C-methyltransferase / precorrin-2 dehydrogenase / sirohydrochlorin ferrochelatase: BGK56_08470.
8. Sirohydrochlorin <=> Siroheme. Siroheme + 2 H+ <=> Fe2+ + Sirohydrochlorin (R02864, EC 4.99.1.4). Catalysed by uroporphyrin-III C-methyltransferase / precorrin-2 dehydrogenase / sirohydrochlorin ferrochelatase: BGK56_08470.

Tryptophan biosynthesis, chorismate => tryptophan (module M00023, complete in this genome):
1. Chorismate <=> Anthranilate. Chorismate + Ammonia <=> Anthranilate + Pyruvate + H2O (R00985, EC 4.1.3.27). Catalysed by anthranilate synthase component I: BGK56_03490; anthranilate synthase component II: BGK56_03495. Alternatively: Chorismate + L-Glutamine <=> Anthranilate + Pyruvate + L-Glutamate (R00986, EC 4.1.3.27). Catalysed by anthranilate synthase component I: BGK56_03490; anthranilate synthase component II: BGK56_03495.
2. Anthranilate <=> N-(5-Phospho-D-ribosyl)anthranilate. N-(5-Phospho-D-ribosyl)anthranilate + Diphosphate <=> Anthranilate + 5-Phospho-alpha-D-ribose 1-diphosphate (R01073, EC 2.4.2.18). Catalysed by anthranilate phosphoribosyltransferase: BGK56_03500.
3. N-(5-Phospho-D-ribosyl)anthranilate <=> 1-(2-Carboxyphenylamino)-1-deoxy-D-ribulose 5-phosphate (R03509, EC 5.3.1.24). Catalysed by indole-3-glycerol phosphate synthase / phosphoribosylanthranilate isomerase: BGK56_03505.
4. 1-(2-Carboxyphenylamino)-1-deoxy-D-ribulose 5-phosphate <=> Indoleglycerol phosphate. 1-(2-Carboxyphenylamino)-1-deoxy-D-ribulose 5-phosphate <=> Indoleglycerol phosphate + CO2 + H2O (R03508, EC 4.1.1.48). Catalysed by indole-3-glycerol phosphate synthase / phosphoribosylanthranilate isomerase: BGK56_03505.
5. Indoleglycerol phosphate <=> L-Tryptophan. L-Serine + Indoleglycerol phosphate <=> L-Tryptophan + D-Glyceraldehyde 3-phosphate + H2O (R02722, EC 4.2.1.20). Catalysed by tryptophan synthase alpha chain: BGK56_03515; tryptophan synthase beta chain: BGK56_03510.

Glyoxylate cycle (module M00012, complete in this genome):
1. Acetyl-CoA + Oxaloacetate <=> Citrate. Citrate + CoA <=> Acetyl-CoA + H2O + Oxaloacetate (R00351, EC 2.3.3.1, 2.3.3.5). Catalysed by citrate synthase: BGK56_18535; 2-methylcitrate synthase: BGK56_06680.
2. Citrate <=> cis-Aconitate. Citrate <=> cis-Aconitate + H2O (R01325, EC 4.2.1.3). Catalysed by aconitate hydratase: BGK56_03425; aconitate hydratase 2 / 2-methylisocitrate dehydratase: BGK56_06980.
3. cis-Aconitate <=> Isocitrate. Isocitrate <=> cis-Aconitate + H2O (R01900, EC 4.2.1.3). Catalysed by aconitate hydratase: BGK56_03425; aconitate hydratase 2 / 2-methylisocitrate dehydratase: BGK56_06980.
4. Isocitrate <=> Glyoxylate. Isocitrate <=> Succinate + Glyoxylate (R00479, EC 4.1.3.1). Catalysed by isocitrate/methylisocitrate lyase: BGK56_11495.
5. Acetyl-CoA + Glyoxylate <=> (S)-Malate. (S)-Malate + CoA <=> Acetyl-CoA + H2O + Glyoxylate (R00472, EC 2.3.3.9). Catalysed by malate synthase: BGK56_11500.
6. (S)-Malate <=> Oxaloacetate. (S)-Malate + NAD+ <=> Oxaloacetate + NADH + H+ (R00342, EC 1.1.1.37). Catalysed by malate dehydrogenase: BGK56_15030.

Threonine biosynthesis, aspartate => homoserine => threonine (module M00018, complete in this genome):
1. L-Aspartate <=> 4-Phospho-L-aspartate. ATP + L-Aspartate <=> ADP + 4-Phospho-L-aspartate (R00480, EC 2.7.2.4). Catalysed by aspartate kinase: BGK56_11435; bifunctional aspartokinase / homoserine dehydrogenase 1: BGK56_10360; bifunctional aspartokinase / homoserine dehydrogenase 2: BGK56_14085.
2. 4-Phospho-L-aspartate <=> L-Aspartate 4-semialdehyde. L-Aspartate 4-semialdehyde + Orthophosphate + NADP+ <=> 4-Phospho-L-aspartate + NADPH + H+ (R02291, EC 1.2.1.11). Catalysed by aspartate-semialdehyde dehydrogenase: BGK56_13430.
3. L-Aspartate 4-semialdehyde <=> L-Homoserine. L-Homoserine + NAD+ <=> L-Aspartate 4-semialdehyde + NADH + H+ (R01773, EC 1.1.1.3). Catalysed by bifunctional aspartokinase / homoserine dehydrogenase 1: BGK56_10360; bifunctional aspartokinase / homoserine dehydrogenase 2: BGK56_14085. Alternatively: L-Homoserine + NADP+ <=> L-Aspartate 4-semialdehyde + NADPH + H+ (R01775, EC 1.1.1.3). Catalysed by bifunctional aspartokinase / homoserine dehydrogenase 1: BGK56_10360; bifunctional aspartokinase / homoserine dehydrogenase 2: BGK56_14085.
4. L-Homoserine <=> O-Phospho-L-homoserine. ATP + L-Homoserine <=> ADP + O-Phospho-L-homoserine (R01771, EC 2.7.1.39). Catalysed by homoserine kinase: BGK56_10355.
5. O-Phospho-L-homoserine <=> L-Threonine. O-Phospho-L-homoserine + H2O <=> L-Threonine + Orthophosphate (R01466, EC 4.2.3.1). Catalysed by threonine synthase: BGK56_10350.

Pantothenate biosynthesis, valine/L-aspartate => pantothenate (module M00119, complete in this genome):
1. L-Valine <=> 3-Methyl-2-oxobutanoic acid. Reaction R01214 (BGK56_14520), as in step 5 of module M00019.
2. 3-Methyl-2-oxobutanoic acid <=> 2-Dehydropantoate. 5,10-Methylenetetrahydrofolate + 3-Methyl-2-oxobutanoic acid + H2O <=> Tetrahydrofolate + 2-Dehydropantoate (R01226, EC 2.1.2.11). Catalysed by 3-methyl-2-oxobutanoate hydroxymethyltransferase: BGK56_07995.
3. 2-Dehydropantoate <=> (R)-Pantoate. (R)-Pantoate + NADP+ <=> 2-Dehydropantoate + NADPH + H+ (R02472, EC 1.1.1.169). Catalysed by 2-dehydropantoate 2-reductase: BGK56_09930.
4. New starting compound: L-Aspartate <=> beta-Alanine. L-Aspartate <=> beta-Alanine + CO2 (R00489, EC 4.1.1.11). Catalysed by aspartate 1-decarboxylase: BGK56_08005.
5. (R)-Pantoate + beta-Alanine <=> Pantothenate. ATP + (R)-Pantoate + beta-Alanine <=> AMP + Diphosphate + Pantothenate (R02473, EC 6.3.2.1). Catalysed by pantoate--beta-alanine ligase: BGK56_08000.

Leucine biosynthesis, 2-oxoisovalerate => 2-oxoisocaproate (module M00432, complete in this genome):
1. 3-Methyl-2-oxobutanoic acid + Acetyl-CoA <=> alpha-Isopropylmalate. alpha-Isopropylmalate + CoA <=> Acetyl-CoA + 3-Methyl-2-oxobutanoic acid + H2O (R01213, EC 2.3.3.13). Catalysed by 2-isopropylmalate synthase: BGK56_07175.
2. alpha-Isopropylmalate <=> (2R,3S)-3-Isopropylmalate. alpha-Isopropylmalate <=> 2-Isopropylmaleate + H2O (R03968, EC 4.2.1.33). Catalysed by 3-isopropylmalate/(R)-2-methylmalate dehydratase large subunit: BGK56_07185; 3-isopropylmalate/(R)-2-methylmalate dehydratase small subunit: BGK56_07190. Then: (2R,3S)-3-Isopropylmalate <=> 2-Isopropylmaleate + H2O (R04001, EC 4.2.1.33). Catalysed by 3-isopropylmalate/(R)-2-methylmalate dehydratase large subunit: BGK56_07185; 3-isopropylmalate/(R)-2-methylmalate dehydratase small subunit: BGK56_07190.
